One subsystem of model_bp3 (SystemsBioinformatics/pub-data), a genome-scale metabolic model of an organism or community that the file does not name: 11 reactions and 33 genes.

1. R10783 (3-Hexenal+NADH+H+<=>3-Hexenol+NAD+)
   3-Hexenal + NADH + H+ <-> 3-Hexenol + NAD+  (C 00001)
   Genes: BP2820 or BP2601

2. R07894 (3-Hydroxy-OPC6-CoA+NAD+<=>3-Oxo-OPC6-CoA+NADH+H+)
   NAD+ + 3-Hydroxy-OPC6-CoA <-> NADH + 3-Oxo-OPC6-CoA + H+  (C 00002)
   Genes: BP1917

3. R07895 (OPC4-CoA+Acetyl-CoA<=>CoA+3-Oxo-OPC6-CoA)
   Acetyl-CoA + OPC4-CoA <-> 3-Oxo-OPC6-CoA + CoA  (C 00001)
   Genes: BP1995 or BP0668 or BP1784

4. R07893 (3-Hydroxy-OPC6-CoA<=>trans-2-Enoyl-OPC6-CoA+H2O)
   3-Hydroxy-OPC6-CoA <-> trans-2-Enoyl-OPC6-CoA + H2O  (C 00001)
   Genes: BP3305 or BP2063 or BP3844 or BP1702 or BP2550 or BP2093 or BP0534 or BP0627 or BP1781 or BP0669 or BP0639 or BP3304 or BP1446 or BP0145 or BP1782 or BP3277 or BP1808 or BP0309 or BP0027 or BP0029 or BP1536 or BP2677 or BP3198 or BP0662 or BP3317 or BP0635

5. R07889 (3-Hydroxy-OPC8-CoA<=>trans-2-Enoyl-OPC8-CoA+H2O)
   3-Hydroxy-OPC8-CoA <-> trans-2-Enoyl-OPC8-CoA + H2O  (C 00001)
   Genes: BP0669 or BP3844 or BP2063 or BP0029 or BP3317 or BP3198 or BP2093 or BP1446 or BP1781 or BP0627 or BP3304 or BP3277 or BP0639 or BP1808 or BP1782 or BP1702 or BP3305 or BP0662 or BP0145 or BP2677 or BP0027 or BP0309 or BP0635 or BP2550 or BP0534 or BP1536

6. R07899 ((+)-7-IsojasmonicacidCoA+Acetyl-CoA<=>CoA+3-Oxo-OPC4-CoA)
   Acetyl-CoA + (+)-7-Isojasmonic acid CoA <-> 3-Oxo-OPC4-CoA + CoA  (C 00001)
   Genes: BP1995 or BP1784 or BP0668

7. R07898 (3-Hydroxy-OPC4-CoA+NAD+<=>3-Oxo-OPC4-CoA+NADH+H+)
   3-Hydroxy-OPC4-CoA + NAD+ <-> 3-Oxo-OPC4-CoA + NADH + H+  (C 00001)
   Genes: BP1917

8. R07897 (3-Hydroxy-OPC4-CoA<=>trans-2-Enoyl-OPC4-CoA+H2O)
   3-Hydroxy-OPC4-CoA <-> trans-2-Enoyl-OPC4-CoA + H2O  (C 00001)
   Genes: BP3317 or BP0635 or BP0027 or BP3277 or BP0669 or BP1536 or BP2677 or BP0145 or BP0627 or BP3304 or BP2093 or BP2063 or BP0309 or BP2550 or BP1446 or BP0534 or BP3305 or BP1781 or BP0639 or BP3198 or BP3844 or BP0662 or BP1782 or BP0029 or BP1702 or BP1808

9. R07890 (3-Hydroxy-OPC8-CoA+NAD+<=>3-Oxo-OPC8-CoA+NADH+H+)
   3-Hydroxy-OPC8-CoA + NAD+ <-> 3-Oxo-OPC8-CoA + NADH + H+  (C 00001)
   Genes: BP1917

10. R07891 (OPC6-CoA+Acetyl-CoA<=>CoA+3-Oxo-OPC8-CoA)
   Acetyl-CoA + OPC6-CoA <-> CoA + 3-Oxo-OPC8-CoA  (C 00002)
   Genes: BP1784 or BP1995 or BP0668

11. R07860 (Phosphatidylcholine+H2O<=>2-Acyl-sn-glycero-3-phosphocholine+(9Z,12Z,15Z)-Octadecatrienoicacid)
   Phosphatidylcholine + H2O <-> 2-Acyl-sn-glycero-3-phosphocholine + (9Z,12Z,15Z)-Octadecatrienoic acid  (C 00002)
   Genes: BP0878

Subsystem: alpha-Linolenic acid metabolism